anaerobic energy metabolism (invertebrates, cytosol) in Bacteroides uniformis ATCC 8492
Subsystem of Generated by homology with MetaCyc database (JunGeng/Microbiota-D3), a genome-scale metabolic model of Bacteroides uniformis ATCC 8492. It holds 5 reactions and 6 genes.

reaction | equation | compartment | EC | gene rule | PMID
alanine racemase | L-alanine <-> D-alanine | system | 5.1.1.1 | QWU49_RS08160 | -
alanine aminotransferase;alanine:2-oxoglutarate aminotransferase;alanine transaminase;glutamatemdashpyruvate aminotransferase;L-alanine:2-oxoglutarate aminotransferase | 2-oxoglutarate + L-alanine <-> L-glutamate + pyruvate | system | 2.6.1.2 | QWU49_RS16315 | -
aspartate aminotransferase;aspartate transaminase | 2-oxoglutarate + L-aspartate <-> L-glutamate + oxaloacetate | system | 2.6.1.1 | QWU49_RS01905 | -
malate dehydrogenase;malate dehydrogenase (NAD-linked);malate dehydrogenase (NAD) | (S)-malate + NAD+ <-> NADH + oxaloacetate + H+ | system | 1.1.1.37 | QWU49_RS02225 or mdh | -
pyruvate kinase | ADP + phosphoenolpyruvate + H+ -> ATP + pyruvate | system | 2.7.1.40 | pyk | -

Genes: QWU49_RS08160, QWU49_RS16315, QWU49_RS01905, pyk, QWU49_RS02225, mdh